One subsystem of 1386968.3 (emmamglass/Bacterial_Pathogens_GENRE_Database), a genome-scale metabolic model of Francisella tularensis subsp. novicida PA10-7858: 15 reactions and 17 genes.
The model file names no subsystems; reactions are grouped by the subsystem or pathway that their identifiers have in BiGG, VMH, KEGG or MetaCyc, so a group may be only a fragment of its pathway.
Gene identifiers with a prefix, such as fto:X557_00850, appear to be sequence matches in KEGG and can belong to other species.

- Phosphatidylglycerol + H2O <=> Glycerol-3-phosphate + H+ + 1,2-Diacyl-sn-glycerol in the cytosol. Phosphatidylglycerol cholinephosphohydrolase (EC 3.1.4.3), encoded by fto:X557_00850.
- CDP-diacylglycerol + Glycerol-3-phosphate <=> CMP + Phosphatidylglycerophosphate + H+ in the cytosol. CDPdiacylglycerol:sn-glycerol-3-phosphate 3-phosphatidyltransferase (EC 2.7.8.5), encoded by ftu:FTT_0320 or hth:HTH_1713.
- FAD + Glycerol-3-phosphate <=> Glycerone-phosphate + FADH2 in the cytosol. RXN-6841 (EC 1.1.5.3, 1.1.99.5), encoded by fcf:FNFX1_1619 or fnk:E1750_04400.
- NAD + Glycerol-3-phosphate <=> NADH + H+ + Glycerone-phosphate in the cytosol. 1.1.1.8-RXN (EC 1.1.1.94), encoded by ftd:AS84_303.
- NADP + Glycerol-3-phosphate <=> NADPH + H+ + Glycerone-phosphate in the cytosol. Glycerol-3-Phosphate Dehydrogenase (Nad(P)+)-(Nadp) (EC 1.1.1.94), encoded by ftd:AS84_303.
- Phosphatidylethanolamine + H2O <=> Phosphoethanolamine + 1,2-Diacyl-sn-glycerol + H+ in the cytosol. Phosphatidylethanolamine Ethanolaminephosphohydrolase (EC 3.1.4.3), encoded by fto:X557_00850.
- 2 Phosphatidylglycerol <=> Cardiolipin + Glycerol in the cytosol. cardiolipin synthase (EC 2.7.8.-), encoded by ftd:AS84_1644 or ftd:AS84_1643 or xph:XppCFBP6546_13635.
- Glycerophosphoethanolamine + H2O => H+ + Glycerol-3-phosphate + Aminoethanol in the cytosol. Glycerophosphodiester phosphodiesterase (Glycerophosphoethanolamine) (EC 3.1.4.2, 3.1.4.46), encoded by fcf:FNFX1_1161 or fcf:FNFX1_0634.
- H2O + Phosphatidylethanolamine <=> H+ + Aminoethanol + 1,2-diacyl-sn-glycerol 3-phosphate in the cytosol. Phosphatidylethanolamine phosphatidohydrolase (EC 3.1.4.4), encoded by xtn:FD63_09840 or mmai:sS8_2624.
- H2O + Lecithin <=> Choline + H+ + 1,2-diacyl-sn-glycerol 3-phosphate in the cytosol. Phosphatidylcholine phosphatidohydrolase (EC 3.1.4.4), encoded by xtn:FD63_09840 or mmai:sS8_2624.
- Choline + CDP-diacylglycerol <=> CMP + H+ + Lecithin in the cytosol. CDP-diacylglycerol:choline O-phosphatidyltransferase (EC 2.7.8.24), encoded by ftu:FTT_1563.
- CTP + 1,2-diacyl-sn-glycerol 3-phosphate <=> PPi + CDP-diacylglycerol in the cytosol. CTP:phosphatidate cytidyltransferase (EC 2.7.7.41), encoded by ftd:AS84_477.
- Glycerophosphocholine + H2O => H+ + Glycerol-3-phosphate + Choline in the cytosol. Sn-Glycero-3-Phosphocholine Glycerophosphohydrolase (EC 3.1.4.2, 3.1.4.46), encoded by fcf:FNFX1_1161 or fcf:FNFX1_0634.
- H+ + ps_BS <=> CO2 + Phosphatidylethanolamine in the cytosol. Phsophatidyl-L-serine carboxy-lyase (EC 4.1.1.65), encoded by ftn:FTN_0481.
- L-1-Lysophosphatidylethanolamine + Acyl-[acyl-carrier protein] <=> Phosphatidylethanolamine + ACP in the cytosol. 2-Acyl-sn-glycero-3-phosphoethanolamine O-acyltransferase (EC 2.3.1.40), encoded by sun:SUN_1164.

Subsystem: Glycerophospholipid metabolism